Aminoacyl-tRNA biosynthesis in Desulfurococcus fermentans DSM 16532
Subsystem of Path2Models BMID000000142122, a genome-scale metabolic model of Desulfurococcus fermentans DSM 16532. It holds 21 reactions and 23 genes.
The model assigns no subsystems; reactions are grouped by the KEGG pathway of their KEGG reaction, so a group may be only a fragment of its pathway. Arrows are two-way because the pipeline did not curate directions.

- H(+) + ATP + L-cysteine zwitterion + tRNA(Cys) <-> diphosphate(3-) + AMP + L-cysteinyl-tRNA(Cys) in the intracellular. L-Cysteine:tRNA(Cys) ligase (AMP-forming) (EC 6.1.1.16), encoded by cysS. KEGG R03650.
- ATP + L-glutamate + tRNA(Glu) <-> diphosphate(3-) + AMP + L-glutamyl-tRNA(Glu) in the intracellular. L-glutamate:tRNA(Glu) ligase (AMP-forming) (EC 6.1.1.17, 6.1.1.24), encoded by DESFE_RS07325. KEGG R05578.
- H2O + ATP + L-glutamine zwitterion + L-glutamyl-tRNA(Glu) <-> 2 H(+) + ADP + L-glutamate + Gln-tRNA(Gln) + phosphate in the intracellular. Glu-tRNA(Gln):L-glutamine amido-ligase(ADP-forming) (EC 6.3.5.7), encoded by gatD or gatE. KEGG R03905.
- H(+) + diphosphate(3-) + AMP + L-isoleucyl-tRNA(Ile) <-> L-isoleucine zwitterion + ATP + tRNA(Ile) in the intracellular. L-Isoleucine:tRNA(Ile) ligase (AMP-forming) (EC 6.1.1.5), encoded by ileS. KEGG R03656.
- H(+) + diphosphate(3-) + AMP + Asn-tRNA(Asn) <-> L-asparagine zwitterion + ATP + tRNA(Asn) in the intracellular. L-Asparagine:tRNA(Asn) ligase (AMP-forming) (EC 6.1.1.22), encoded by DESFE_RS01620 or asnS. KEGG R03648.
- H(+) + diphosphate(3-) + AMP + L-histidyl-tRNA(His) <-> L-histidine zwitterion + ATP + tRNA(His) in the intracellular. L-Histidine:tRNA(His) ligase (AMP-forming) (EC 6.1.1.21), encoded by hisS. KEGG R03655.
- H(+) + diphosphate(3-) + AMP + L-phenylalanyl-tRNA(Phe) <-> ATP + tRNA(Phe) + L-phenylalanine in the intracellular. L-Phenylalanine:tRNA(Ala) ligase (AMP-forming) (EC 6.1.1.20), encoded by pheT or pheS. KEGG R03660.
- 2 H(+) + diphosphate(3-) + AMP + Arg-tRNA(Arg) <-> ATP + L-argininium(1+) + tRNA(Arg) in the intracellular. L-Arginine:tRNA(Arg) ligase (AMP-forming) (EC 6.1.1.19), encoded by argS. KEGG R03646.
- H(+) + diphosphate(3-) + AMP + glycyl-tRNA(Gly) <-> glycine + ATP + tRNA(Gly) in the intracellular. glycine:tRNA(Gly) ligase (AMP-forming) (EC 6.1.1.14), encoded by glyS. KEGG R03654.
- ATP + L-aspartate(1-) + tRNA(Asp) <-> diphosphate(3-) + AMP + L-aspartyl-tRNA(Asn) in the intracellular. L-Aspartate:tRNA(Asp) ligase (AMP-forming) (EC 6.1.1.12, 6.1.1.23), encoded by aspS. KEGG R05577.
- H(+) + diphosphate(3-) + AMP + L-seryl-tRNA(Ser) <-> ATP + L-serine + tRNA(Ser) in the intracellular. L-Serine:tRNA(Ser) ligase (AMP-forming) (EC 6.1.1.11), encoded by serS. KEGG R03662.
- H(+) + ATP + L-serine + tRNA(Sec) <-> diphosphate(3-) + AMP + L-seryl-tRNA(Sec) in the intracellular. L-serine:tRNASec ligase (AMP-forming) (EC 6.1.1.11), encoded by serS. KEGG R08218.
- H(+) + diphosphate(3-) + AMP + Met-tRNA(Met) <-> ATP + L-methionine zwitterion + tRNA(Met) in the intracellular. L-Methionine:tRNAMet ligase (AMP-forming) (EC 6.1.1.10), encoded by metG. KEGG R03659.
- H(+) + diphosphate(3-) + AMP + L-valyl-tRNA(Val) <-> L-valine zwitterion + ATP + tRNA(Val) in the intracellular. L-Valine:tRNAVal ligase (AMP-forming) (EC 6.1.1.9), encoded by DESFE_RS05825. KEGG R03665.
- H(+) + diphosphate(3-) + AMP + Ala-tRNA(Ala) <-> ATP + L-alanine zwitterion + tRNA(Ala) in the intracellular. L-Alanine:tRNA(Ala) ligase (AMP-forming) (EC 6.1.1.7), encoded by alaS. KEGG R03038.
- H(+) + ATP + L-lysinium(1+) + MNXM95609 <-> diphosphate(3-) + AMP + L-lysyl-tRNA(Lys) in the intracellular. L-Lysine:tRNALys ligase (AMP-forming) (EC 6.1.1.6), encoded by lysS. KEGG R03658.
- H(+) + diphosphate(3-) + AMP + Leu-tRNA(Leu) <-> L-leucine zwitterion + ATP + tRNA(Leu) in the intracellular. L-Leucine:tRNA(Leu) ligase (AMP-forming) (EC 6.1.1.4), encoded by leuS. KEGG R03657.
- H(+) + diphosphate(3-) + AMP + L-threonyl-tRNA(Thr) <-> L-threonine zwitterion + ATP + tRNA(Thr) in the intracellular. L-Threonine:tRNA(Thr) ligase (AMP-forming) (EC 6.1.1.3), encoded by DESFE_RS06645. KEGG R03663.
- H(+) + diphosphate(3-) + AMP + L-tryptophyl-tRNA(Trp) <-> ATP + tRNA(Trp) + L-tryptophan zwitterion in the intracellular. L-Tryptophan -tRNA(Trp) ligase (AMP-forming) (EC 6.1.1.2), encoded by DESFE_RS00425. KEGG R03664.
- H(+) + diphosphate(3-) + AMP + L-tyrosyl-tRNA(Tyr) <-> ATP + L-tyrosine zwitterion + tRNA(Tyr) in the intracellular. L-Tyrosine:tRNA(Tyr) ligase (AMP-forming) (EC 6.1.1.1), encoded by DESFE_RS06755. KEGG R02918.
- H(+) + diphosphate(3-) + AMP + L-prolyl-tRNA(Pro) <-> L-proline + ATP + tRNA(Pro) in the intracellular. L-proline:tRNA(Pro) ligase (AMP-forming) (EC 6.1.1.15), encoded by proS. KEGG R03661.